Pseudomonas_aeruginosa_F9670_SEED_model (liaochen1988/Source_code_for_Pseudomonas_Metabolomics_Paper): Streptomycin biosynthesis
Organism: Pseudomonas aeruginosa
6 reactions and 7 genes.
The model file names no subsystems; reactions are grouped by the subsystem or pathway that their identifiers have in BiGG, VMH, KEGG or MetaCyc, so a group may be only a fragment of its pathway.

- Glucose-1-phosphate + TTP <-> PPi + dTDPglucose in the cytosol_0. dTTP:alpha-D-glucose-1-phosphate thymidylyltransferase (EC 2.7.7.24), encoded by fig|287.6615.peg.6070.
- dTDPglucose -> H2O + dTDP-4-oxo-6-deoxy-D-glucose in the cytosol_0. dTDPglucose 4,6-hydro-lyase (EC 4.2.1.46), encoded by fig|287.6615.peg.6068.
- dTDP-4-oxo-6-deoxy-D-glucose <-> dTDP-4-oxo-L-rhamnose in the cytosol_0. dTDP-4-dehydro-6-deoxy-D-glucose 3,5-epimerase (EC 5.1.3.13), encoded by fig|287.6615.peg.6071.
- NADP + dTDP-rhamnose <-> NADPH + H+ + dTDP-4-oxo-L-rhamnose in the cytosol_0. dTDP-6-deoxy-L-mannose:NADP+ 4-oxidoreductase (EC 1.1.1.133), encoded by (fig|287.6615.peg.930 or fig|287.6615.peg.6069) or (fig|287.6615.peg.930 or fig|287.6615.peg.6069).
- H2O + Inositol 3-phosphate -> Phosphate + L-Inositol in the cytosol_0. 1D myo Inositol 3 phosphate phosphohydrolase (EC 3.1.3.25), encoded by fig|287.6615.peg.1194.
- ATP + D-Glucose <-> ADP + H+ + D-glucose-6-phosphate in the cytosol_0. ATP:D-glucose 6-phosphotransferase (EC 2.7.1.1, 2.7.1.2), encoded by fig|287.6615.peg.1851.